Transport [c, e] in Saccharomyces cerevisiae S288C (part 1 of 2)
Subsystem of The Consensus Genome-Scale Metabolic Model of Yeast (hongzhonglu/digital_cell_course), a genome-scale metabolic model of Saccharomyces cerevisiae S288C. It holds 193 reactions and 81 genes.

1. ATPase, cytosolic (r_0227), EC 3.6.1.5, 3.6.3.6
   ATP [cytoplasm] + H2O [cytoplasm] -> ADP [cytoplasm] + H+ [extracellular] + phosphate [cytoplasm]
   Genes: (PMP1 and PMP2 and PMA1) or (PMP1 and PMP2 and PMA2) or YND1
   Evidence: PMID 10409709
   KEGG R00086; MetaNetX MNXR96131

2. (R,R)-butanediol transport (r_1097)
   (R,R)-2,3-butanediol [cytoplasm] <-> (R,R)-2,3-butanediol [extracellular]
   Evidence: PMID 10938079
   MetaNetX MNXR136615

3. 2-methylbutyl transport (r_1098)
   2-methylbutyl acetate [cytoplasm] -> 2-methylbutyl acetate [extracellular]
   Evidence: PMID 10653746
   MetaNetX MNXR94808

4. 5-formyltetrahydrofolic acid transport (r_1103)
   5-formyltetrahydrofolic acid [extracellular] <-> 5-formyltetrahydrofolic acid [cytoplasm]
   Evidence: PMID 8573145
   MetaNetX MNXR95074

5. acetic ester transport (r_1107)
   ethyl acetate [cytoplasm] -> ethyl acetate [extracellular]
   Evidence: PMID 10653746

6. adenine transport (r_1108)
   adenine [extracellular] + H+ [extracellular] -> adenine [cytoplasm] + H+ [cytoplasm]
   Genes: FCY2 or FCY21 or FCY22
   MetaNetX MNXR95446

7. ammonia transport (r_1115)
   ammonium [extracellular] <-> ammonium [cytoplasm]
   Genes: ATO3 or MEP1 or MEP2 or MEP3
   Evidence: PMID 12966084
   MetaNetX MNXR101950

8. choline transport (r_1125)
   choline [extracellular] + H+ [extracellular] -> choline [cytoplasm] + H+ [cytoplasm]
   Genes: HNM1
   MetaNetX MNXR96692

9. cytosine transport (r_1133)
   cytosine [extracellular] + H+ [extracellular] -> cytosine [cytoplasm] + H+ [cytoplasm]
   Genes: FCY2 or FCY21 or FCY22 or TPN1
   MetaNetX MNXR96929

10. ethanolamine transport (r_1149)
   ethanolamine [extracellular] <-> ethanolamine [cytoplasm]
   Genes: HNM1
   Evidence: PMID 15201274
   MetaNetX MNXR97974

11. folic acid transport (r_1164)
   folate [extracellular] <-> folate [cytoplasm]
   Evidence: PMID 15215118
   MetaNetX MNXR105408

12. glucose transport (r_1166)
   D-glucose [extracellular] -> D-glucose [cytoplasm]
   Genes: HXT15 or MPH2 or HXT7 or HXT6 or HXT3 or STL1 or HXT13 or HXT10 or HXT4 or HXT1 or HXT5 or HXT8 or HXT9 or HXT16 or MPH3 or GAL2 or HXT2 or HXT17 or HXT11 or CIN10
   Evidence: PMID 10618490
   MetaNetX MNXR100188

13. glycerol transport (r_1171)
   glycerol [extracellular] + H+ [extracellular] -> glycerol [cytoplasm] + H+ [cytoplasm]
   Genes: STL1 or GUP1 or GUP2
   Evidence: PMID 15703210, 21623372
   MetaNetX MNXR100344

14. glycine transport (r_1173)
   H+ [extracellular] + L-glycine [extracellular] <-> H+ [cytoplasm] + L-glycine [cytoplasm]
   Genes: AGP1 or GAP1 or TAT2 or PUT4 or DIP5
   Evidence: PMID 9573211
   MetaNetX MNXR100368

15. guanine transport (r_1176)
   guanine [extracellular] + H+ [extracellular] <-> guanine [cytoplasm] + H+ [cytoplasm]
   Genes: FCY2 or FCY21 or FCY22
   MetaNetX MNXR100466

16. inositol transport (r_1177)
   H+ [extracellular] + myo-inositol [extracellular] -> H+ [cytoplasm] + myo-inositol [cytoplasm]
   Genes: ITR1 or ITR2
   MetaNetX MNXR100841

17. iron (II) transport (r_1178)
   iron(2+) [extracellular] -> iron(2+) [cytoplasm]
   Genes: FET4 or FET3
   Evidence: PMID 9115232
   MetaNetX MNXR99505

18. isoamyl acetate transport (r_1180)
   isoamyl acetate [cytoplasm] -> isoamyl acetate [extracellular]
   Evidence: PMID 10653746
   MetaNetX MNXR100774

19. isobutyl acetate transport (r_1181)
   isobutyl acetate [cytoplasm] -> isobutyl acetate [extracellular]
   Evidence: PMID 10653746
   MetaNetX MNXR100779

20. L-alanine transport (r_1183)
   H+ [extracellular] + L-alanine [extracellular] <-> H+ [cytoplasm] + L-alanine [cytoplasm]
   Genes: AGP1 or GAP1 or PUT4 or DIP5
   Evidence: PMID 7495881, 9489675
   MetaNetX MNXR95704

21. L-asparagine transport (r_1186)
   H+ [extracellular] + L-asparagine [extracellular] <-> H+ [cytoplasm] + L-asparagine [cytoplasm]
   Genes: AGP1 or GNP1 or GAP1 or DIP5
   Evidence: PMID 8660458
   MetaNetX MNXR96066

22. L-aspartate transport (r_1190)
   H+ [extracellular] + L-aspartate [extracellular] <-> H+ [cytoplasm] + L-aspartate [cytoplasm]
   Genes: AGP3 or GAP1 or DIP5
   MetaNetX MNXR96106

23. L-cystine transport (r_1192)
   H+ [extracellular] + L-cysteine [extracellular] <-> H+ [cytoplasm] + L-cysteine [cytoplasm]
   Genes: BAP2 or TAT1 or AGP1 or BAP3 or GNP1 or GAP1 or TAT2
   Evidence: PMID 9573211
   MetaNetX MNXR97027

24. L-glutamate transport (r_1196)
   H+ [extracellular] + L-glutamate [extracellular] <-> H+ [cytoplasm] + L-glutamate [cytoplasm]
   Genes: AGP1 or AGP3 or GAP1 or DIP5
   MetaNetX MNXR100300

25. L-glutamine transport (r_1199)
   H+ [extracellular] + L-glutamine [extracellular] <-> H+ [cytoplasm] + L-glutamine [cytoplasm]
   Genes: AGP1 or GNP1 or GAP1 or DIP5
   MetaNetX MNXR100260

26. L-isoleucine transport (r_1205)
   H+ [extracellular] + L-isoleucine [extracellular] <-> H+ [cytoplasm] + L-isoleucine [cytoplasm]
   Genes: BAP2 or TAT1 or AGP1 or BAP3 or GAP1
   MetaNetX MNXR100822

27. L-leucine transport (r_1211)
   H+ [extracellular] + L-leucine [extracellular] <-> H+ [cytoplasm] + L-leucine [cytoplasm]
   Genes: BAP2 or TAT1 or AGP1 or BAP3 or GNP1 or GAP1
   MetaNetX MNXR101055

28. L-methionine transport (r_1214)
   H+ [extracellular] + L-methionine [extracellular] <-> H+ [cytoplasm] + L-methionine [cytoplasm]
   Genes: BAP2 or AGP1 or BAP3 or GNP1 or MUP1 or MUP3 or GAP1
   MetaNetX MNXR101490

29. L-phenylalanine transport (r_1215)
   H+ [extracellular] + L-phenylalanine [extracellular] <-> H+ [cytoplasm] + L-phenylalanine [cytoplasm]
   Genes: BAP2 or AGP1 or BAP3 or GAP1 or TAT2
   MetaNetX MNXR102635

30. L-serine transport (r_1217)
   H+ [extracellular] + L-serine [extracellular] <-> H+ [cytoplasm] + L-serine [cytoplasm]
   Genes: AGP1 or GNP1 or AGP3 or GAP1 or DIP5 or TMS1
   MetaNetX MNXR104352

31. L-threonine transport (r_1218)
   H+ [extracellular] + L-threonine [extracellular] <-> H+ [cytoplasm] + L-threonine [cytoplasm]
   Genes: AGP1 or GNP1 or GAP1
   Evidence: PMID 9489675
   MetaNetX MNXR104850

32. L-tryptophan transport (r_1219)
   H+ [extracellular] + L-tryptophan [extracellular] <-> H+ [cytoplasm] + L-tryptophan [cytoplasm]
   Genes: BAP2 or TAT1 or BAP3 or GAP1 or TAT2
   Evidence: PMID 9573211
   MetaNetX MNXR104950

33. L-tyrosine transport (r_1223)
   H+ [extracellular] + L-tyrosine [extracellular] <-> H+ [cytoplasm] + L-tyrosine [cytoplasm]
   Genes: BAP2 or TAT1 or AGP1 or BAP3 or GAP1 or TAT2
   MetaNetX MNXR105003

34. L-valine transport (r_1224)
   H+ [extracellular] + L-valine [extracellular] <-> H+ [cytoplasm] + L-valine [cytoplasm]
   Genes: BAP2 or TAT1 or AGP1 or BAP3 or GAP1
   MetaNetX MNXR105188

35. phenethyl acetate transport (r_1243)
   phenethyl acetate [cytoplasm] -> phenethyl acetate [extracellular]
   Evidence: PMID 10653746
   MetaNetX MNXR102622

36. phosphate transport (r_1244)
   H+ [extracellular] + phosphate [extracellular] <-> H+ [cytoplasm] + phosphate [cytoplasm]
   Genes: PHO89 or PHO87 or PHO90 or PHO84 or PHO91
   MetaNetX MNXR102872

37. potassium transport (r_1249)
   H+ [extracellular] + potassium [extracellular] <-> H+ [cytoplasm] + potassium [cytoplasm]
   Genes: NHX1 or TRK1
   Evidence: PMID 3043197

38. S-adenosyl-L-methionine transport (r_1255)
   H+ [extracellular] + S-adenosyl-L-methionine [extracellular] -> H+ [cytoplasm] + S-adenosyl-L-methionine [cytoplasm]
   Genes: SAM3
   MetaNetX MNXR95810

39. sodium proton antiporter (r_1258)
   H+ [extracellular] + sodium [cytoplasm] <-> H+ [cytoplasm] + sodium [extracellular]
   Genes: NHX1 or NHA1

40. spermidine transport (r_1260)
   H+ [cytoplasm] + spermidine [extracellular] <-> H+ [extracellular] + spermidine [cytoplasm]
   Genes: AGP2 or DUR3 or GAP1 or TPO1 or TPO4 or SAM3
   Evidence: PMID 17218313, 9920864
   MetaNetX MNXR104497

41. sulfate uniport (r_1266)
   sulphate [extracellular] -> sulphate [cytoplasm]
   Genes: SUL1 or SUL2
   MetaNetX MNXR104469

42. taurine transport (r_1268)
   taurine [cytoplasm] <-> taurine [extracellular]
   Evidence: PMID 8293962
   MetaNetX MNXR104733

43. thiamine transport (r_1270)
   H+ [extracellular] + thiamine [extracellular] -> H+ [cytoplasm] + thiamine [cytoplasm]
   Genes: THI7 or NRT1 or THI72
   MetaNetX MNXR138863
   Note: MetaNetX ID curated (PR #220)

44. water diffusion (r_1277)
   H2O [extracellular] <-> H2O [cytoplasm]
   Genes: AQY2 or AQY1
   Evidence: PMID 9765289
   MetaNetX MNXR98641

45. 2-isopropylmalate transport (r_1573)
   2-isopropylmalate [cytoplasm] <-> 2-isopropylmalate [extracellular]

46. 2-methyl-1-butanol transport (r_1575)
   2-methylbutanol [cytoplasm] <-> 2-methylbutanol [extracellular]
   MetaNetX MNXR94810

47. 2-methylbutanal transport (r_1578)
   2-methylbutanal [cytoplasm] <-> 2-methylbutanal [extracellular]
   MetaNetX MNXR94809

48. 2-methylpropanal transport (r_1582)
   isobutyraldehyde [cytoplasm] <-> isobutyraldehyde [extracellular]
   MetaNetX MNXR94812

49. 2-phenylethanol transport (r_1590)
   2-phenylethanol [extracellular] <-> 2-phenylethanol [cytoplasm]
   MetaNetX MNXR94828

50. 3-methyl-oxopentanoate trasport (r_1597)
   (S)-3-methyl-2-oxopentanoate [extracellular] <-> (S)-3-methyl-2-oxopentanoate [cytoplasm]
   MetaNetX MNXR94926

51. 3-methylbutanal transport (r_1599)
   3-methylbutanal [cytoplasm] <-> 3-methylbutanal [extracellular]
   MetaNetX MNXR137944
   Note: MetaNetX ID curated (PR #220)

52. 4-aminobenzoate transport (r_1605)
   4-aminobenzoate [cytoplasm] <-> 4-aminobenzoate [extracellular]
   MetaNetX MNXR94995

53. 7,8-diaminononanoate transport (r_1628)
   7,8-diaminononanoate [extracellular] <-> 7,8-diaminononanoate [cytoplasm]

54. acetaldehyde transport (r_1633)
   acetaldehyde [extracellular] <-> acetaldehyde [cytoplasm]
   MetaNetX MNXR95212

55. citrate transport (r_1686)
   citrate [extracellular] <-> citrate [cytoplasm]
   MetaNetX MNXR96756

56. CO2 transport (r_1697)
   CO2 [cytoplasm] <-> CO2 [extracellular]
   MetaNetX MNXR96810

57. D-glucosamine 6-phosphate uniport (r_1713)
   alpha-D-glucosamine 6-phosphate [extracellular] <-> alpha-D-glucosamine 6-phosphate [cytoplasm]

58. deoxyadenosine transport (r_1728)
   2'-deoxyadenosine [extracellular] -> 2'-deoxyadenosine [cytoplasm]
   MetaNetX MNXR97081

59. deoxycytidine transport (r_1731)
   deoxycytidine [extracellular] -> deoxycytidine [cytoplasm]
   MetaNetX MNXR97208

60. deoxyguanosine transport (r_1732)
   2'-deoxyguanosine [extracellular] -> 2'-deoxyguanosine [cytoplasm]
   MetaNetX MNXR97324

61. deoxyinosine transport (r_1733)
   2'-deoxyinosine [extracellular] -> 2'-deoxyinosine [cytoplasm]
   MetaNetX MNXR97466

62. dTTP uniport (r_1750)
   dTTP [extracellular] <-> dTTP [cytoplasm]
   MetaNetX MNXR97810

63. ethanol transport (r_1762)
   ethanol [cytoplasm] <-> ethanol [extracellular]
   MetaNetX MNXR97980

64. myristate (n-C14:0) transport (r_1777)
   myristate [extracellular] <-> myristate [cytoplasm]
   MetaNetX MNXR128297

65. formate transport (r_1796)
   fumarate [extracellular] <-> fumarate [cytoplasm]
   MetaNetX MNXR99715

66. glycoaldehyde transport (r_1813)
   glycolaldehyde [extracellular] <-> glycolaldehyde [cytoplasm]
   MetaNetX MNXR100061

67. guanosine transport (r_1823)
   guanosine [extracellular] -> guanosine [cytoplasm]
   MetaNetX MNXR100433

68. H+ diffusion (r_1824)
   H+ [extracellular] -> H+ [cytoplasm]
   MetaNetX MNXR100765

69. hypoxanthine transport (r_1842)
   hypoxanthine [extracellular] <-> hypoxanthine [cytoplasm]
   MetaNetX MNXR100749

70. indole-3-acetaldehyde transport (r_1845)
   indol-3-ylacetaldehyde [cytoplasm] <-> indol-3-ylacetaldehyde [extracellular]
   MetaNetX MNXR100791

71. inosine transport (r_1848)
   inosine [extracellular] -> inosine [cytoplasm]
   MetaNetX MNXR100849

72. isoamyl alcohol transport (r_1863)
   isoamylol [cytoplasm] <-> isoamylol [extracellular]
   MetaNetX MNXR100775

73. isobutyl alcohol transport (r_1868)
   isobutanol [cytoplasm] <-> isobutanol [extracellular]
   MetaNetX MNXR100780

74. L-arabinitol transport (r_1876)
   L-arabinitol [extracellular] <-> L-arabinitol [cytoplasm]
   MetaNetX MNXR95190

75. L-homoserine transport (r_1895)
   L-homoserine [extracellular] <-> L-homoserine [cytoplasm]
   MetaNetX MNXR100678

76. L-malate transport (r_1901)
   (S)-malate [extracellular] <-> (S)-malate [cytoplasm]
   MetaNetX MNXR101367

77. alpha-ketoglutarate/malate transporter (r_1652)
   (S)-malate [extracellular] + 2-oxoglutarate [cytoplasm] <-> (S)-malate [cytoplasm] + 2-oxoglutarate [extracellular]
   MetaNetX MNXR95659

78. 2-oxoglutarate transport (r_1588)
   2-oxoglutarate [extracellular] <-> 2-oxoglutarate [cytoplasm]
   MetaNetX MNXR95663

79. NMN transport (r_1972)
   NMN [extracellular] -> NMN [cytoplasm]
   MetaNetX MNXR101972

80. O2 transport (r_1979)
   oxygen [extracellular] <-> oxygen [cytoplasm]
   MetaNetX MNXR102090

81. oxaloacetate transport (r_1988)
   oxaloacetate [cytoplasm] <-> oxaloacetate [extracellular]
   MetaNetX MNXR102100

82. PAP uniport (r_1998)
   adenosine 3',5'-bismonophosphate [extracellular] <-> adenosine 3',5'-bismonophosphate [cytoplasm]
   MetaNetX MNXR102382

83. phenylacetaldehyde transport (r_2002)
   phenylacetaldehyde [cytoplasm] <-> phenylacetaldehyde [extracellular]
   MetaNetX MNXR102312

84. succinate transport (r_2057)
   succinate [extracellular] <-> succinate [cytoplasm]
   MetaNetX MNXR104619

85. thymidine transport (r_2075)
   thymidine [extracellular] <-> thymidine [cytoplasm]
   MetaNetX MNXR104821

86. tryptophol transport (r_2084)
   tryptophol [cytoplasm] <-> tryptophol [extracellular]
   MetaNetX MNXR100834

87. xanthine transport (r_2101)
   9H-xanthine [extracellular] <-> 9H-xanthine [cytoplasm]
   MetaNetX MNXR105226

88. xanthosine transport (r_2103)
   xanthosine [extracellular] -> xanthosine [cytoplasm]
   MetaNetX MNXR105247

89. 14-demethyllanosterol transport (r_2136)
   14-demethyllanosterol [extracellular] <-> 14-demethyllanosterol [cytoplasm]
   MetaNetX MNXR137169

90. ergosta-5,7,22,24(28)-tetraen-3beta-ol transport (r_2139)
   ergosta-5,7,22,24(28)-tetraen-3beta-ol [extracellular] <-> ergosta-5,7,22,24(28)-tetraen-3beta-ol [cytoplasm]
   MetaNetX MNXR97951

91. octanoate (n-C8:0) transport (r_2184)
   octanoate [extracellular] <-> octanoate [cytoplasm]
   MetaNetX MNXR99126

92. decanoate (n-C10:0) transport (r_2185)
   decanoate [extracellular] <-> decanoate [cytoplasm]
   MetaNetX MNXR135772

93. glycerol 2-phosphate(2-) transport (r_4341)
   glycerol 2-phosphate(2-) [extracellular] <-> glycerol 2-phosphate(2-) [cytoplasm]
   MetaNetX MNXR100319
   Note: added after the Biolog update (PR #149); bigg:GLYC2Ptex;glycerol 2-phosphate(2-)_P Source | MetaNetX ID curated (PR #220)

94. L-Threonine phosphate transport in via proton symport (r_4343)
   H+ [extracellular] + O-phospho-L-threonine [extracellular] <-> H+ [cytoplasm] + O-phospho-L-threonine [cytoplasm]
   MetaNetX MNXR136678
   Note: added after the Biolog update (PR #149); seed:rxn11407;O-phospho-L-threonine_P Source

95. Guanosine transport via proton symport (r_4346)
   H+ [extracellular] + guanosine 2'-monophosphate [extracellular] <-> H+ [cytoplasm] + guanosine 2'-monophosphate [cytoplasm]
   Note: added after the Biolog update (PR #149); guanosine 2'-monophosphate_P Source

96. Guanosine transport via proton symport(for 3'-GMP) (r_4348)
   H+ [extracellular] + 3'-GMP [extracellular] <-> H+ [cytoplasm] + 3'-GMP [cytoplasm]
   Note: added after the Biolog update (PR #149); 3'-GMP_P Source

97. 2-Phosphoglycolate transport in/out via proton symport (r_4349)
   H+ [extracellular] + 2-phosphoglycolate [extracellular] <-> H+ [cytoplasm] + 2-phosphoglycolate [cytoplasm]
   MetaNetX MNXR94822
   Note: added after the Biolog update (PR #149); seed:rxn05473;2-phosphoglycolate_P Source

98. cysteamine S-phosphate transport via proton symport (r_4352)
   cysteamine S-phosphate [extracellular] <-> cysteamine S-phosphate [cytoplasm]
   Note: added after the Biolog update (PR #149); cysteamine S-phosphate_P Source

99. 2-aminobutyrate transport (r_4356)
   H+ [extracellular] + 2-aminobutanoate [extracellular] <-> H+ [cytoplasm] + 2-aminobutanoate [cytoplasm]
   Note: added after the Biolog update (PR #149); 2-aminobutanoate_N Source

100. Uridine 2'-phosphate transport in via proton symport (r_4358)
   H+ [extracellular] + uridine 2'-phosphate [extracellular] <-> H+ [cytoplasm] + uridine 2'-phosphate [cytoplasm]
   MetaNetX MNXR136675
   Note: added after the Biolog update (PR #149); seed:rxn11403;uridine 2'-phosphate_P Source

101. 3'-UMP transport in via proton symport (r_4360)
   H+ [extracellular] + 3'-UMP [extracellular] <-> H+ [cytoplasm] + 3'-UMP [cytoplasm]
   MetaNetX MNXR94982
   Note: added after the Biolog update (PR #149); seed:rxn05480;3'-UMP_P Source

102. Gly-Met transport via proton symport (r_4361)
   H+ [extracellular] + Gly-Met [extracellular] <-> H+ [cytoplasm] + Gly-Met [cytoplasm]
   Genes: DAL5 or PTR2
   MetaNetX MNXR137072
   Note: added after the Biolog update (PR #149); seed:rxn12552;Gly-Met_N Source

103. N-phosphocreatine transport (r_4364)
   H+ [extracellular] + N-phosphocreatine [extracellular] <-> H+ [cytoplasm] + N-phosphocreatine [cytoplasm]
   Note: added after the Biolog update (PR #149); N-phosphocreatine_P Source

104. creatinine transport (r_4365)
   H+ [extracellular] + creatinine [extracellular] <-> H+ [cytoplasm] + creatinine [cytoplasm]
   Note: added after the Biolog update (PR #149); N-phosphocreatine_P Source

105. L-arginine phosphate transport in/out via proton symport (r_4367)
   H+ [extracellular] + N(omega)-phospho-L-arginine [extracellular] <-> H+ [cytoplasm] + N(omega)-phospho-L-arginine [cytoplasm]
   MetaNetX MNXR95947
   Note: added after the Biolog update (PR #149); seed:rxn05502;N(omega)-phospho-L-arginine_P Source

106. Tripolyphosphate transport in via proton symport (r_4369)
   H+ [extracellular] + triphosphate [extracellular] <-> H+ [cytoplasm] + triphosphate [cytoplasm]
   MetaNetX MNXR135003
   Note: added after the Biolog update (PR #149); seed:rxn05717;triphosphate_P Source

107. Cytidine- 2'- Monophosphate transport in via proton symport (r_4371)
   H+ [extracellular] + cytidine 2'-phosphate [extracellular] <-> H+ [cytoplasm] + cytidine 2'-phosphate [cytoplasm]
   MetaNetX MNXR135010
   Note: added after the Biolog update (PR #149); seed:rxn05724;cytidine 2'-phosphate_P Source

108. 2',3'-Cyclic UMP transport in via proton symport (r_4373)
   H+ [extracellular] + 2',3'-cyclic UMP [extracellular] <-> H+ [cytoplasm] + 2',3'-cyclic UMP [cytoplasm]
   MetaNetX MNXR136674
   Note: added after the Biolog update (PR #149); seed:rxn11402;2',3'-cyclic UMP_P Source

109. 3-Sulfino-L-alanine transport via proton antiport (r_4375)
   H+ [extracellular] + 3-sulfino-L-alanine [extracellular] <-> H+ [cytoplasm] + 3-sulfino-L-alanine [cytoplasm]
   MetaNetX MNXR137086
   Note: added after the Biolog update (PR #149); seed:rxn12567;3-sulfino-L-alanine_S Source

110. 3AMP transport via diffusion (extracellular to periplasm) (r_4377)
   3'-AMP [extracellular] <-> 3'-AMP [cytoplasm]
   MetaNetX MNXR94857
   Note: added after the Biolog update (PR #149); seed:rxn07973;3'-AMP_P Source

111. Palatinose transport in via proton symport (r_4379)
   H+ [extracellular] + 6-O-alpha-D-glucopyranosyl-D-fructofuranose [extracellular] <-> H+ [cytoplasm] + 6-O-alpha-D-glucopyranosyl-D-fructofuranose [cytoplasm]
   MetaNetX MNXR102339
   Note: added after the Biolog update (PR #149); seed:rxn05629;6-O-alpha-D-glucopyranosyl-D-fructofuranose_C Source